One subsystem of Path2Models BMID000000141594, a genome-scale metabolic model of Pelagibacterium halotolerans (strain JCM 15775 / CGMCC 1.7692 / B2): 1 reaction and 1 gene.
The model assigns no subsystems; reactions are grouped by the KEGG pathway of their KEGG reaction, so a group may be only a fragment of its pathway. Arrows are two-way because the pipeline did not curate directions.

1. 2,4'-dihydroxyacetophenone oxidoreductase (C-C-bond-cleaving), EC 1.13.11.41
   2 H(+) + 4-hydroxybenzoate + formate ⇌ 2,4'-dihydroxyacetophenone + dioxygen  (intracellular)
   Genes: MetaCyc_GJXT_3729_MONOMER

Subsystem: Bisphenol degradation